EMBL GEMs Helicobacter bilis AAQJH: Amino Acid Metabolism
Organism: Helicobacter bilis AAQJH
5 reactions and 6 genes.
The model file names no subsystems; reactions are grouped by the subsystem or pathway that their identifiers have in BiGG, VMH, KEGG or MetaCyc, so a group may be only a fragment of its pathway.

1. L-alanine dehydrogenase, EC 1.4.1.1
   L-Alanine + H2O + NAD+ → H+ + NADH + Ammonium + Pyruvate  (cytosol)
   Genes: WP_077388441.1 or WP_077388482.1

2. Carboxyspermidine dehydrogenase, EC 1.5.1.43
   L-Aspartate 4-semialdehyde + H+ + NADPH + Putrescine → H2O + NADP+ + Carboxyspermidine  (cytosol)
   Genes: WP_077388157.1

3. Carboxynorspermidine decarboxylase, EC 4.1.1.96
   H+ + Carboxyspermidine → CO2 + Spermidine  (cytosol)
   Genes: WP_077389252.1

4. PUTA3, EC 1.2.1.88
   L-Glutamate 5-semialdehyde + H2O + NAD+ → L-Glutamate + 2 H+ + NADH  (cytosol)
   Genes: WP_077389602.1

5. Ornithine transacetylase, EC 2.3.1.35
   N2-Acetyl-L-ornithine + L-Glutamate ⇌ N-Acetyl-L-glutamate + Ornithine  (cytosol)
   Genes: WP_077389527.1

Genes: WP_077388441.1, WP_077388482.1, WP_077389252.1, WP_077388157.1, WP_077389527.1, WP_077389602.1